SRR9274796.asm1 (Gibbons-Lab/2021_microbiome_course_data), a genome-scale metabolic model of an organism or community that the file does not name: subsystems with one or two reactions
The model file names no subsystems; reactions are grouped by the subsystem or pathway that their identifiers have in BiGG, VMH, KEGG or MetaCyc, so a group may be only a fragment of its pathway.

1 2 Propanediol Catabolism
- (R)-Propane-1,2-diol → H2O + Propanal in the cytosol. R Propane 1 2 diol dehydratase, no gene assigned.

Pantothenate and CoA biosynthesis
- 2-Dehydropantoate ⇌ 3-Methyl-2-oxobutanoate + Formaldehyde in the cytosol. 2-dehydropantoate formaldehyde-lyase (3-methyl-2-oxobutanoate-forming) (EC 2.1.2.11, 4.1.2.12), no gene assigned.

Ubiquinone and other terpenoid-quinone biosynthesis
- 2-Oxoglutarate + H+ + Isochorismate ⇌ 2-Succinyl-6-hydroxy-2,4-cyclohexadiene-1-carboxylate + CO2 + Pyruvate in the cytosol. 2 succinyl 6 hydroxy 2 4 cyclohexadiene 1 carboxylate synthase (EC 2.2.1.9, 2.5.1.64, 4.1.1.71, 4.1.3.-, 4.2.99.20), no gene assigned.
- All-trans-Heptaprenyl diphosphate + Isopentenyl diphosphate → All-trans-Octaprenyl diphosphate + Diphosphate in the cytosol. R05611, no gene assigned.

Aromatic Compounds Degradation, B Ketoadipate pathway
- 3-Oxoadipate + Succinyl-CoA → 3-Oxoadipyl-CoA + Succinate in the cytosol. 3-oxoadipate CoA-transferase (EC 2.8.3.6), no gene assigned.

Benzoate degradation
- CoA + 3-Oxoadipyl-CoA → Acetyl-CoA + Succinyl-CoA in the cytosol. 3-oxoadipyl-CoA thiolase (EC 2.3.1.16, 2.3.1.174), no gene assigned.

Urea cycle and metabolism of amino groups
- 4-Aminobutanal + H2O + NADP+ ⇌ 4-Aminobutanoate + 2 H+ + NADPH in the cytosol. 4-Aminobutyraldehyde:NAD+ oxidoreductase (EC 1.2.1.3), encoded by k141_54_145.

Aromatic Acid Breakdown
- 4-Hydroxyphenylacetaldehyde + H2O + NAD+ ⇌ 4-Hydroxyphenylacetate + 2 H+ + NADH in the cytosol. Aldehyde dehydrogenase  4 hydroxyphenylacetaldehyde  NAD (EC 1.2.1.53), encoded by k141_54_145.

PHB byosynthesis
- Acetoacetyl-CoA + H+ + NADPH ⇌ (R)-3-Hydroxybutyryl-CoA + NADP+ in the cytosol. Acetoacetyl CoA reductase (EC 1.1.1.36), encoded by k141_13_51.

Pentose and glucuronate interconversions
- Alpha-L-Arabinan (3 subunits) + 2 H2O → 3 L-Arabinose in the extracellular space. Alpha-N-arabinofuranosidase, encoded by k141_40_5.
- L-Arabinose + H+ + NADPH → L Arabinitol + NADP+ in the cytosol. Arabinose reductase (EC 1.1.1.2, 1.1.1.21), encoded by k141_12_1.

Aminosugars metabolism
- N-Acetyl-D-glucosamine 6-phosphate ⇌ N-Acetyl-D-glucosamine 1-phosphate in the cytosol. Phosphoacetylglucosamine mutase (EC 5.4.2.3), encoded by k141_63_5.

Selenoamino acid metabolism
- O-Acetyl-L-serine + Selenide → Acetate + Selenocysteine in the cytosol. O3-Acetyl-L-serine acetate-lyase (adding hydrogen sulfide), cytosol (EC 2.5.1.47), encoded by k141_54_178.
- NADPH + Selenocysteine → L-Alanine + NADP+ + Selenide in the cytosol. Selenocysteine lyase (nadph), encoded by k141_57_34.

Alternate Carbon, Butanediol Metabolism
- R Acetoin + CoA + NAD+ → Acetaldehyde + Acetyl-CoA + H+ + NADH in the cytosol. Acetoin dehydrogenase, encoded by k141_51_35.

Pyruvate Met
- Acetyl phosphate + H2O → Acetate + H+ + Phosphate in the cytosol. Acylphosphatase (2) (EC 3.6.1.7), encoded by k141_12_3.

Lysine biosynthesis
- L-Glutamate + N-Acetyl-L-2-amino-6-oxopimelate ⇌ 2-Oxoglutarate + N6-Acetyl-LL-2,6-diaminoheptanedioate in the cytosol. E N-acetyl-L,L-diaminopimelate aminotransferase (EC 2.6.1.-), encoded by k141_54_86.
- H2O + N6-Acetyl-LL-2,6-diaminoheptanedioate ⇌ LL-2,6-Diaminoheptanedioate + Acetate in the cytosol. N-acetyl-L,L-diaminopimelate deacetylase (EC 3.5.1.47), encoded by k141_11_10.

aminophosphonate metabolism
- 2-Aminoethylphosphonate + Pyruvate → Phosphonoacetaldehyde + L-Alanine + H+ in the cytosol. 2 aminoethylphosphonate pyruvate transaminase (EC 2.6.1.37), no gene assigned.

Coenzymes and prosthetic groups
- 5-amino-1-(5-phospho-D-ribosyl)imidazole + H2O → 4-Amino-5-hydroxymethyl-2-methylpyrimidine + Glycolaldehyde + 0.5 O2 + Phosphate in the cytosol. 4 amino 5 hydroxymethyl 2 methylpyrimidine synthetase, encoded by k141_17_70.

Amino acid metabolism: Cysteine and Methionine metabolism
- O Acetyl L homoserine + Hydrogen sulfide → Acetate + L-Homocysteine + H+ in the cytosol. O-aceytlhomoserine thiol lyase, encoded by k141_11_32.

IMP Biosynthesis
- 5-amino-1-(5-phospho-D-ribosyl)imidazole + CO2 ⇌ 5-amino-1-(5-phospho-D-ribosyl)imidazole-4-carboxylate + H+ in the cytosol. Phosphoribosylaminoimidazole carboxylase (EC 4.1.1.21), encoded by k141_54_150 or k141_54_151 or (k141_54_150 and k141_54_151).

Stickland Reaction
- (S)-3-Methyl-2-oxopentanoate + L-Glutamate ⇌ 2-Oxoglutarate + L-Isoleucine in the cytosol. Branched-chain-amino-acid transaminase, encoded by k141_57_51.
- 2-Oxoglutarate + D-Alanine ⇌ D-Glutamate + Pyruvate in the cytosol. D-alanine transaminase (EC 2.6.1.21), encoded by k141_67_22.

Glycerolipid metabolism
- D-Glyceraldehyde + H+ + NADPH ⇌ Glycerol + NADP+ in the cytosol. Alcohol dehydrogenase  glycerol  NADP (EC 1.1.1.2, 1.1.1.21, 1.1.1.372, 1.1.1.72), encoded by k141_12_1 or k141_22_98 or k141_40_39 or k141_54_133 or k141_9_8.
- D-Glyceraldehyde + H2O + NAD+ → (R)-Glycerate + 2 H+ + NADH in the cytosol. D-Glyceraldehyde dehydrogenase (EC 1.2.1.3), encoded by k141_54_145.

Lysine degradation
- H2O + (S)-Methylmalonate semialdehyde + NAD+ ⇌ 2 H+ + Methylmalonate + NADH in the cytosol. ALDH_1, no gene assigned.
- Glutaryl-CoA mitochondria ⇌ Crotonoyl-CoA + CO2 + H+ in the cytosol. GCDH, no gene assigned.

Other Amino Acid Metabolism
- Acetamide + H2O → Acetate + Ammonium in the cytosol. Amidase (EC 3.5.1.4), encoded by k141_13_111.
- Choline + NAD+ → Betaine aldehyde + H+ + NADH in the cytosol. Choline dehydrogenase (EC 1.1.1.1), encoded by k141_22_98 or k141_40_39.

Phenylalanine, tyrosine and tryptophan biosynthesis
- Chorismate + Ammonium → Anthranilate + H2O + H+ + Pyruvate in the cytosol. Anthranilate synthase 2 (EC 4.1.3.27), encoded by k141_29_15 or k141_45_68 or (k141_29_15 and k141_45_68).

beta-Alanine metabolism
- Beta-Alanine + Pyruvate ⇌ L-Alanine + Malonate semialdehyde in the cytosol. B alanine pyruvate aminotransferase (EC 2.6.1.18), encoded by k141_45_42.

Cofactor and Prosthetic Group Biosynthesis, Pantothenate and CoA Biosynthesis
- ATP + H+ + Pantetheine 4'-phosphate → Dephospho-CoA + Diphosphate in the cytosol. ATP:pantetheine-4'-phosphate adenylyltransferase (EC 2.7.7.3), encoded by k141_13_6.

Cell Envelope Biosynthesis, Cellulose Metabolism
- Cellobiose + H2O → 2 D-Glucose in the periplasm. Beta glucosidase  periplasmic, encoded by k141_22_7.

Other function
- Choline + FAD → Betaine aldehyde + FADH2 in the cytosol. Choline dehydrogenase  FAD dependent (EC 1.1.99.1), encoded by k141_56_20.

Carbon metabolism
- Carbon monoxide + 2 Oxidized ferredoxin + H2O ⇌ CO2 + 2 Reduced ferredoxin + 2 H+ in the cytosol. MNXR26399, no gene assigned.

Membrane bioenergetics
- 2 H+ [cytosol] + Menaquinol 7 [cytosol] + 0.5 O2 [cytosol] → H2O [cytosol] + 2 H+ [extracellular space] + Menaquinone 7 [cytosol]. Menaquinol oxidase  71 protons, encoded by k141_61_1.
- FMN C17H19N4O9P + H+ + NADPH → Flavin mononucleotide reduced C17H21N4O9P + NADP+ in the cytosol. FMN reductase  NADPH dependent, no gene assigned.

Alternate Carbon and Nitrogen source, Ectoine Metabolism
- L-2,4-Diaminobutanoate + 2-Oxoglutarate + H+ ⇌ L-Aspartate 4-semialdehyde + L-Glutamate in the cytosol. DABA aminotransferase, encoded by k141_45_42.

One carbon pool by folate
- 7,8-Dihydrofolate + H+ + NADH → NAD+ + 5,6,7,8-Tetrahydrofolate in the cytosol. Dihydrofolate reductase (NAD+) (EC 1.5.1.3), encoded by k141_22_106.
- S Aminomethyldihydrolipoylprotein CH6NS2X + 5,6,7,8-Tetrahydrofolate → Dihydrolipolprotein H2S2X + 5,10-Methylenetetrahydrofolate + Ammonium in the cytosol. Glycine cleavage complex (EC 2.1.2.10), no gene assigned.

Alternate Carbon, Ascorbate and Aldarate Metabolism
- 2,5-diketo-D-gluconate + H+ + NADPH → 2-Dehydro-D-gluconate + NADP+ in the cytosol. 2 5 diketo D gluconate reductase, encoded by k141_12_1.

Alternate Carbon and Nitrogen source, D Amino acids Metabolism
- L-Methionine ⇌ D-Methionine in the cytosol. Methionine racemase, no gene assigned.

Pyrimidine catabolism
- 5,6-dihydrouracil + NADP+ ⇌ H+ + NADPH + Uracil in the cytosol. Dihydrouracil dehydrogenase (NADP) (EC 1.3.1.2), encoded by k141_39_36 or (k141_39_36 and k141_75_75).

Methionine Salvage
- 2,3-diketo-5-methylthio-1-phosphopentane + H2O → 1,2-Dihydroxy-5-(methylthio)pent-1-en-3-one + Phosphate in the cytosol. Enolase-phosphatase E1 (EC 3.1.3.77), no gene assigned.

Cholesterol metabolism
- Farnesyl diphosphate + Isopentenyl diphosphate → Geranylgeranyl diphosphate + Diphosphate in the cytosol. Farnesyltranstransferase (EC 2.5.1.29), encoded by k141_17_57 or k141_67_27.
- Acetoacetyl-CoA + Acetyl-CoA + H2O → CoA + H+ + Hydroxymethylglutaryl CoA in the cytosol. Hydroxymethylglutaryl CoA synthase (EC 2.3.3.10), no gene assigned.

Glucan Metabolism
- Beta-1,3/1,4-glucan (Barley, n=4, Glc beta1->3,4 Glc) + 3 H2O → 4 D-Glucose in the cytosol. Glucan hydrolysis by beta-1,4- and beta-1,3 glucosidase, encoded by k141_22_7 or k141_56_7.
- Beta-1,3/1,4-glucan (Barley, n=6, Glc beta1->3,4 Glc) + 5 H2O → 6 D-Glucose in the cytosol. Glucan hydrolysis by beta-1,4- and beta-1,3 glucosidase, encoded by k141_22_7 or k141_56_7.

Glutathione metabolism
- 2 Reduced glutathione + Hydrogen peroxide → Oxidized glutathione + 2 H2O in the cytosol. Glutathione peridoxase (EC 1.11.1.9), encoded by k141_45_49.

Lipids
- 3-Hydroxy-2-methylpropanoate + NAD+ → H+ + S Methylmalonate semialdehyde + NADH in the cytosol. 3 hydroxyacyl CoA dehydrogenase, no gene assigned.
- Acetyl-CoA + 17 H+ + 6 Malonyl CoA + 12 NADPH → 6 CO2 + 7 CoA + 5 H2O + 12 NADP+ + Tetradecanoate (n-C14:0) in the cytosol. B-ketoacyl synthetase (n-C14:0) (EC 2.3.1.41), encoded by k141_75_40.

Phenylacetyl-CoA pathway
- (3S)-3-Hydroxyadipyl-CoA → Hydrogen + 3-Oxoadipyl-CoA in the cytosol. 3-hydroxyadipyl-CoA dehydrogenase, encoded by k141_17_15.

Sulfite metabolism
- Mercaptopyruvate + Sulfite → Pyruvate + Thiosulfate in the cytosol. 3-Mercaptopyruvate:Cyanide Sulfurtransferase, no gene assigned.

Citrate cycle (TCA cycle)
- Isocitrate + NAD+ ⇌ 2-Oxoglutarate + CO2 + NADH in the cytosol. Isocitrate dehydrogenase (NAD) (EC 1.1.1.286, 1.1.1.41), encoded by k141_59_11.

Fatty acid elongation
- Acetyl-CoA + 20 H+ + 7 Malonyl CoA + 14 NADPH → 7 CO2 + 8 CoA + 6 H2O + Hexadecanoate (n-C16:0) + 14 NADP+ in the cytosol. B-ketoacyl synthetase (palmitate, n-C16:0) (EC 2.3.1.41, 2.3.1.85), encoded by k141_75_40.

L-alpha-aminoadipic acid (L-AAA) biosynthesis
- 2-Oxoglutarate + L-Lysine ⇌ L 2 Aminoadipate 6 semialdehyde + L-Glutamate in the cytosol. R00457, no gene assigned.

Laminarine Metabolism
- H2O + Laminaribiose → 2 D-Glucose in the cytosol. Laminaribiase, encoded by k141_22_7 or k141_56_7.

Mannan Metabolism
- H2O + Mannotriose (beta-1,4) → D-Mannose + Mannobiose (beta-1,4) in the cytosol. Mannase, no gene assigned.
- H2O + Mannobiose (beta-1,4) → 2 D-Mannose in the cytosol. Mannase, no gene assigned.

Alternate Carbon
- D-Mannose ⇌ D-Glucose in the cytosol. Manose epimerase, encoded by k141_72_37.

Terpenoid backbone biosynthesis
- 2-C-methyl-D-erythritol 2,4-cyclodiphosphate + Reduced ferredoxin + H+ ⇌ Oxidized ferredoxin + 1-hydroxy-2-methyl-2-(E)-butenyl 4-diphosphate + H2O in the cytosol. MECDPDH4E, encoded by k141_17_54.
- 2-C-methyl-D-erythritol 2,4-cyclodiphosphate + NADPH → 1-hydroxy-2-methyl-2-(E)-butenyl 4-diphosphate + H2O + NADP+ in the cytosol. 2C-methyl-D-erythritol 2,4 cyclodiphosphate dehydratase, encoded by k141_17_54.

Inositol phosphate metabolism
- D-Glucose 6-phosphate ⇌ 1D-myo-Inositol 3-phosphate in the cytosol. 1D-myo-inositol-3-phosphate lyase (isomerizing) (EC 5.5.1.4), no gene assigned.
- H2O + 1D-myo-Inositol 3-phosphate → Myo-Inositol + Phosphate in the cytosol. 1D-myo-Inositol 3-phosphate phosphohydrolase (EC 3.1.3.25), encoded by k141_56_45.

Propanoate metabolism
- CoA + (S)-Methylmalonate semialdehyde + NAD+ → CO2 + NADH + Propanoyl-CoA in the cytosol. (S)-Methylmalonate semialdehyde:NAD+ oxidoreductase (CoA-propanoylating) (EC 1.2.1.27), no gene assigned.
- ATP + Bicarbonate + Propanoyl-CoA → ADP + H+ + (S)-Methylmalonyl-CoA + Phosphate in the cytosol. Propionyl-CoA carboxylase (EC 6.4.1.3), encoded by k141_21_3 or (k141_21_2 and k141_21_3).

Sulfur metabolism
- Methanethiol + 3 H2O + 3 NADP+ ⇌ 4 H+ + Methanesulfonate + 3 NADPH in the cytosol. Metanesulfonate reductase  NADPH2 (EC 1.8.2.2), no gene assigned.
- 2 H+ + Adenosine 3',5'-bisphosphate + Sulfate ⇌ H2O + 3'-Phosphoadenylyl sulfate in the cytosol. PAPSSH (EC 3.6.2.2), no gene assigned.

Channel-type facilitator
- Nitrite [cytosol] ⇌ Nitrite [extracellular space]. Nitrite transport, extracellular, encoded by k141_54_51.
- Zinc [extracellular space] → Zinc [cytosol]. Cation Diffusion Facilitator (Cdf) Tcdb:2.A.4.2.3, encoded by k141_62_49.

Other
- H+ + Ammonia ⇌ Ammonium in the cytosol. Ammomnium proton dissociation, spontaneous (no gene).

Biomass and maintenance functions
- ATP + H2O → ADP + H+ + Phosphate in the cytosol. Nucleoside-triphosphatase (ATP) (EC 3.6.1.15, 3.6.1.3, 3.6.1.5, 3.6.1.8, 3.6.3.1, 3.6.3.10, 3.6.3.11, 3.6.3.12, 3.6.3.14, 3.6.3.15, 3.6.3.16, 3.6.3.17, 3.6.3.18, 3.6.3.19, 3.6.3.2, 3.6.3.20, 3.6.3.21, 3.6.3.22, 3.6.3.23, 3.6.3.24, 3.6.3.25, 3.6.3.26, 3.6.3.27, 3.6.3.28, 3.6.3.29, 3.6.3.3, 3.6.3.30, 3.6.3.31, 3.6.3.32, 3.6.3.33, 3.6.3.34, 3.6.3.35, 3.6.3.36, 3.6.3.37, 3.6.3.38, 3.6.3.39, 3.6.3.4, 3.6.3.40, 3.6.3.41, 3.6.3.42, 3.6.3.43, 3.6.3.44, 3.6.3.46, 3.6.3.47, 3.6.3.48, 3.6.3.49, 3.6.3.5, 3.6.3.50, 3.6.3.51, 3.6.3.52, 3.6.3.53, 3.6.3.54, 3.6.3.6, 3.6.3.7, 3.6.3.8, 3.6.3.9, 3.6.4.1, 3.6.4.10, 3.6.4.11, 3.6.4.12, 3.6.4.13, 3.6.4.2, 3.6.4.3, 3.6.4.4, 3.6.4.5, 3.6.4.6, 3.6.4.7, 3.6.4.8, 3.6.4.9), encoded by k141_75_47.
- ATP + H2O → ADP + H+ + Phosphate in the cytosol. ATP maintenance requirement (EC 3.6.1.15, 3.6.1.3, 3.6.1.5), no gene assigned.

Nitrite metabolism
- Nitrate + Reduced thioredoxin → H2O + Nitrite + Oxidized thioredoxin in the cytosol. NTRARz, encoded by k141_45_49.

ORN transport
- ATP [cytosol] + H2O [cytosol] + Ornithine [extracellular space] → ADP [cytosol] + H+ [cytosol] + Ornithine [cytosol] + Phosphate [cytosol]. Ornithine transport via ABC system (EC 3.6.3.21), encoded by k141_17_35.

TCA cycle
- ATP + Bicarbonate + Pyruvate → ADP + H+ + Oxaloacetate + Phosphate in the cytosol. Pyruvate carboxylase (EC 6.4.1.1), encoded by k141_21_2.
- Dihydrolipoamide + NAD+ → H+ + Lipoamide + NADH in the cytosol. Pyruvate dehydrogenase (dihydrolipoamide dehydrogenase) reversible (EC 1.8.1.4), encoded by k141_3_3 or k141_54_99.

Gluconeogenesis
- H+ + Lipoamide + Pyruvate → S-Acetyldihydrolipoamide + CO2 in the cytosol. Pyruvate dehydrogenase (lipoamide) (EC 1.2.4.1), encoded by k141_3_3.
- S-Acetyldihydrolipoamide + CoA ⇌ Acetyl-CoA + Dihydrolipoamide in the cytosol. Pyruvate dehydrogenase (dihydrolipoamide) reversible (EC 2.3.1.12, 2.3.1.168), no gene assigned.

Vitamin B6 metabolism
- Pyridoxamine + Pyruvate ⇌ L-Alanine + Pyridoxal in the cytosol. Pyridoxamine-pyruvic transaminase, no gene assigned.
- H+ + NADPH + Pyridoxal → NADP+ + Pyridoxine in the cytosol. Pyridoxine:NADP+ 4-oxidoreductase (EC 1.1.1.65), encoded by k141_13_4.

Phenylalanine metabolism
- H2O + O2 + Phenethylamine → Hydrogen peroxide + Ammonium + Phenylacetaldehyde in the cytosol. Phenethylamine oxidase (EC 1.4.3.21, 1.4.3.22, 1.4.3.4, 1.4.3.6), no gene assigned.

Aromatic Compounds Degradation, Phenylacetyl CoA Catabolom
- H2O + Phenethylamine + Pyrroloquinoline-quinone → Ammonium + Phenylacetaldehyde + Reduced pyrroloquinoline-quinone in the periplasm. Phenethylamine pqq  oxidoreductase  deaminating, no gene assigned.

Pyruvate metabolism/TCA Reactions
- Bicarbonate + Phosphoenolpyruvate → Oxaloacetate + Phosphate in the cytosol. Phosphoenolpyruvate carboxylase, encoded by k141_45_54.

Phosphonate and phosphate metabolism
- Phosphonoacetaldehyde + H2O + H+ + NAD+ → NADH + Phosphonoacetate in the cytosol. PHHL2, encoded by k141_54_145.
- H2O + Phosphonoacetate ⇌ Acetate + 3 H+ + Phosphate in the cytosol. PHHL, no gene assigned.

Calvin cycle/Pentose phosphate pathway
- D-Fructose 6-phosphate + Phosphate → Acetyl phosphate + D-Erythrose 4-phosphate + H2O in the cytosol. Phosphoketolase (fructose-6-phosphate utilizing), encoded by k141_11_5.

Inorganic polyphosphates metabolism
- 47 GDP + Polyphosphate 50 → 47 GTP + Inorganic triphosphate in the cytosol. Polyphosphate utilization  GDP dependent, encoded by k141_8_33.
- 47 ATP + Inorganic triphosphate ⇌ 47 ADP + Polyphosphate 50 in the cytosol. Polyphosphate kinase  PolyP synthesis, encoded by k141_8_33.

Translation
- Alpha-D-Ribose 5-phosphate + Uracil → H2O + Pseudouridine 5 phosphate in the cytosol. Pseudouridylate synthase, encoded by k141_17_79 or k141_46_1.

Raffinose Metabolism
- H2O + Raffinose → D-Fructose + Melibiose in the cytosol. Raffinose hydrolyzing enzyme (EC 3.2.1.26), encoded by k141_17_61.

Alternate Carbon source
- H2O + Raffinose → D-Fructose + Melibiose in the periplasm. Raffinose hydrolase (EC 3.2.1.26), encoded by k141_17_61.

Oxidoreduction of electron transfer metabolites
- H+ + NADPH + Succinyl-CoA ⇌ CoA + NADP+ + Succinic semialdehyde in the cytosol. Succinyl-coA reductase (NADPH) (EC 1.2.1.76), encoded by k141_40_39.

Thiamin Biosynthesis
- L-Cysteine + 1-deoxy-D-xylulose + L-Tyrosine → 4-Hydroxy-benzyl alcohol + 4-Methyl-5-(2-hydroxyethyl)-thiazole + CO2 + H2O + 2 H+ + Ammonium + Pyruvate in the cytosol. THZSN, encoded by k141_54_79.

Aminosugar metabolism
- H2O + UDP-N-acetyl-D-glucosamine ⇌ N-Acetyl-D-mannosamine + H+ + UDP in the cytosol. UDP-N-acetyl-D-glucosamine 2-epimerase (Hydrolysis) (EC 3.2.1.183, 5.1.3.14, 5.1.3.7), encoded by k141_22_53.
- UDP-N-acetyl-D-glucosamine ⇌ UDP-N-acetyl-D-galactosamine in the cytosol. UDP-N-acetylglucosamine 4-epimerase (EC 5.1.3.2, 5.1.3.7), encoded by k141_22_127.

Peptidoglycan Metabolism
- Undecaprenyl-diphospho-N-acetylmuramoyl-L-alanyl-gamma-D-glutamyl-L-lysyl-D-alanyl-D-alanine + UDP-N-acetyl-D-glucosamine → H+ + Undecaprenyl-diphospho-N-acetylmuramoyl-(N-acetylglucosamine)-L-alanyl-gamma-D-glutamyl-L-lysyl-D-alanyl-D-alanine + UDP in the cytosol. UDP-N-acetylglucosamine-N-acetylmuramyl-(pentapeptide)pyrophosphoryl-undecaprenol N-acetylglucosamine transferase (EC 2.4.1.227), encoded by k141_12_33.